One subsystem of faecalibacterium_taiwanense (brovolia/bacmodel), a genome-scale metabolic model of Faecalibacterium taiwanense: 3 reactions and 2 genes.

1. acetyl-CoA:phosphate acetyltransferase, EC 2.3.1.8
   Phosphate + Acetyl-CoA ⇌ CoA + Acetylphosphate  (cytosol)
   Genes: scaffold3_size318724_201

2. ATP:acetate phosphotransferase, EC 2.7.2.1
   ATP + Acetate ⇌ ADP + Acetylphosphate  (cytosol)
   Genes: scaffold5_size311984_32

3. ATP:propanoate phosphotransferase, EC 2.7.2.15, 2.7.2.1
   ATP + Propionate ⇌ ADP + Propionyl phosphate  (cytosol)
   Genes: scaffold5_size311984_32

Genes: scaffold3_size318724_201, scaffold5_size311984_32

Subsystem: acetate and ATP formation from acetyl-CoA I